Methane metabolism in Borrelia recurrentis A1
Subsystem of 412418.11 (emmamglass/PATHGENN), a genome-scale metabolic model of Borrelia recurrentis A1. It holds 3 reactions and 3 genes.
The model file names no subsystems; reactions are grouped by the subsystem or pathway that their identifiers have in BiGG, VMH, KEGG or MetaCyc, so a group may be only a fragment of its pathway.
Identifiers like bre:BRE_446 are KEGG genes, often of other species, which seem to stand in for this genome's matching genes.

1. Fructose-Bisphosphate Aldolase, Putative (rxn31335_c), EC 4.1.2.13
   Glyceraldehyde3-phosphate + Glycerone-phosphate <-> D-fructose-1,6-bisphosphate  (cytosol)
   Genes: bre:BRE_446

2. Phosphofructokinase (rxn34257_c), EC 2.7.1.11
   ATP + D-fructose-6-phosphate <-> ADP + H+ + D-fructose-1,6-bisphosphate  (cytosol)
   Genes: bre:BRE_733

3. 5,10-methylenetetrahydromethanopterin:glycine hydroxymethyltransferase (rxn15964_c), EC 2.1.2.-, 2.1.2.1
   H4MPT + L-Serine <-> 5,10-Methylenetetrahydromethanopterin + H2O + Glycine  (cytosol)
   Genes: bre:BRE_605

Genes: bre:BRE_446, bre:BRE_605, bre:BRE_733